AGORA2 Escherichia coli EC1863: genome-scale metabolic model of Escherichia coli EC1863 (version 2.01)
AGORA2 reconstructs the metabolism of human-associated microbes: drafts from KBase/ModelSEED refined with the DEMETER pipeline (Heinken et al. 2023, PMID 36658342).

The model has 3586 reactions, 3131 metabolites and 1385 genes. Metabolites by compartment: cytosol 2021, extracellular space 555, periplasm 555.

Subsystems (reactions, genes):
- Transport, periplasmatic: 1142, 0
- Exchange/demand reaction: 575, 120
- Glycerophospholipid metabolism: 205, 78
- Drug metabolism: 184, 4
- Fatty acid synthesis: 132, 13
- Nucleotide interconversion: 86, 72
- Arginine and proline metabolism: 45, 73
- Cell wall biosynthesis: 39, 36
- Reactions with no subsystem: 39, 21
- Glycolysis/gluconeogenesis: 38, 63
- Xenobiotics metabolism: 37, 41
- Pyruvate metabolism: 35, 69
- Phenylalanine metabolism: 33, 36
- Fructose and mannose metabolism: 33, 57
- Valine, leucine, and isoleucine metabolism: 32, 35
- Methionine and cysteine metabolism: 30, 42
- Lipopolysaccharide biosynthesis: 30, 33
- Folate metabolism: 29, 32
- Ubiquinone and other terpenoid-quinone biosynthesis: 28, 18
- Pentose phosphate pathway: 27, 36
- Pentose and glucuronate interconversions: 27, 44
- Starch and sucrose metabolism: 27, 28
- Citric acid cycle: 24, 36
- Flavonoid, isoflavonoid, and polyphenol metabolism: 24, 21
- Pyrimidine synthesis: 23, 22
- Lysine metabolism: 21, 22
- Fatty acid oxidation: 21, 22
- Vitamin B12 metabolism: 21, 16
- Glycine, serine, alanine, and threonine metabolism: 21, 33
- NAD metabolism: 20, 26
- Terpenoid backbone biosynthesis: 20, 17
- Biotin metabolism: 19, 13
- Aminosugar metabolism: 19, 30
- Propanoate metabolism: 18, 32
- Tryptophan metabolism: 18, 25
- Peptide metabolism: 18, 11
- Purine catabolism: 17, 25
- Histidine metabolism: 17, 21
- Pyrimidine catabolism: 16, 18
- Glyoxylate and dicarboxylate metabolism: 16, 34
- Miscellaneous: 16, 32
- Vitamin B6 metabolism: 15, 21
- Vitamin B2 metabolism: 15, 20
- Thiamine metabolism: 15, 22
- Galactose metabolism: 15, 21
- Alanine and aspartate metabolism: 14, 19
- CoA synthesis: 13, 12
- Purine synthesis: 13, 13
- Sphingolipid metabolism: 13, 8
- Glutathione metabolism: 12, 24
- Glutamate metabolism: 12, 22
- Sulfur metabolism: 12, 21
- Inositol phosphate metabolism: 11, 10
- Tyrosine metabolism: 9, 16
- Urea cycle: 9, 19
- Heme synthesis: 9, 11
- Ascorbate and aldarate metabolism: 8, 13
- Butanoate metabolism: 8, 7
- Beta-alanine metabolism: 8, 18
- N-glycan degradation: 8, 9
- Nitrogen metabolism: 7, 6
- Bile acid metabolism: 6, 2
- Plant polysaccharide degradation: 6, 5
- Nucleotide sugar metabolism: 6, 10
- Others: 6, 8
- Methane metabolism: 5, 6
- Cholesterol metabolism: 5, 6
- O-glycan degradation: 5, 3
- Naphthalene degradation: 5, 3
- Unassigned: 5, 8
- Aminobenzoate degradation: 4, 7
- Nucleotide salvage pathway: 4, 6
- Phenylpropanoid biosynthesis: 4, 2
- Squalene and cholesterol synthesis: 4, 7
- Geraniol degradation: 4, 8
- Vitamin A metabolism: 4, 10
- Fluorobenzoate degradation: 3, 1
- Benzoate degradation: 3, 2
- Tetrahydrobiopterin metabolism: 3, 2
- Primary amine metabolism: 3, 4
- Fatty acid biosynthesis: 3, 2
- Taurine and hypotaurine metabolism: 3, 7
- ROS detoxification: 3, 12
- Polycyclic aromatic hydrocarbon degradation: 2, 1
- Zeatin biosynthesis: 2, 2
- Toluene degradation: 2, 3
- Atrazine degradation: 2, 2
- Oxidative phosphorylation: 2, 3
- Steroid metabolism: 2, 4
- Biosynthesis of siderophore group nonribosomal peptides: 2, 3
- Polyketide sugar unit biosynthesis: 2, 2
- Diterpenoid biosynthesis: 2, 1
- tRNA Charging: 2, 3
- Bile acid synthesis: 2, 8
- Histone phosphorylation: 2, 5
- Limonene and pinene degradation: 2, 2
- CoA catabolism: 2, 3
- Isoquinoline alkaloid biosynthesis: 2, 3
- Selenoamino acid metabolism: 2, 4
- Carbon fixation pathways in prokaryotes: 1, 4
- Glycine, serine and threonine metabolism: 1, 1
- Transport, extracellular: 1, 0
- C5-branched dibasic acid metabolism: 1, 2
- Nicotine degradation: 1, 1
- Heparan sulfate degradation: 1, 2
- Glycosphingolipid metabolism: 1, 2
- Arachidonic acid metabolism: 1, 2
- D-Arginine and D-ornithine metabolism: 1, 2
- Cyanoamino acid metabolism: 1, 2
- Lipoate metabolism: 1, 1
- Carbon fixation in photosynthetic organisms: 1, 1